One subsystem of AGORA 1.03 Dyadobacter beijingensis DSM 21582, a genome-scale metabolic model of Dyadobacter beijingensis DSM 21582: 3 reactions and 4 genes.

1. Guanine Phosphoribosyltransferase, EC 2.4.2.22, 2.4.2.7, 2.4.2.8
   Guanine + 5-Phospho-alpha-D-ribose 1-diphosphate -> GMP + Diphosphate  (cytosol)
   Genes: g.29596.CDS.4320

2. Hypoxanthine Phosphoribosyltransferase (Hypoxanthine), EC 2.4.2.8
   Hypoxanthine + 5-Phospho-alpha-D-ribose 1-diphosphate -> IMP + Diphosphate  (cytosol)
   Genes: g.29596.CDS.4320

3. uracil phosphoribosyltransferase, EC 2.4.2.9
   5-Phospho-alpha-D-ribose 1-diphosphate + uracil -> Diphosphate + UMP  (cytosol)
   Genes: (g.29596.CDS.2364 or g.29596.CDS.6088 or g.29596.CDS.879) and (g.29596.CDS.2364 or g.29596.CDS.879)

Subsystem: Nucleotide salvage pathway